AGORA2 Bifidobacterium breve MCC 0476: Reactions with no subsystem
Organism: Bifidobacterium breve MCC 0476
3 reactions and 6 genes.

1. ATP synthase (four protons for one ATP) (ATPS4), EC 3.6.3.14
   ADP [cytosol] + 4 H+ [extracellular space] + phosphate [cytosol] → ATP [cytosol] + H2O [cytosol] + 3 H+ [cytosol]
   Genes: unknown genes and BBM0476_RS06715 and BBM0476_RS06720 and BBM0476_RS06725 and BBM0476_RS06710 and unknown genes and BBM0476_RS06730

2. ferredoxin oxidoreductase (FRDOr), EC 1.18.1.2
   Reduced ferredoxin + NADP+ ⇌ Oxidized ferredoxin + H+ + NADPH  (cytosol)
   Genes: BBM0476_RS03450

3. bio1
   0.0079397 10-Formyltetrahydrofolate + 0.0079397 2-Demethylmenaquinone 8 + 0.0079397 5-Methyltetrahydrofolate + 0.0079397 acyl carrier protein + 0.0018061 Peptidoglycan polymer (n subunits) + 0.0079397 Adenosylcobalamin + 0.0018061 Anteisoheptadecanoyllipoteichoic acid (n=24), linked, unsubstituted + 0.0018061 Anteisoheptadecanoyllipoteichoic acid (n=24), linked, N-acetyl-D-glucosamine + 0.0018061 Anteisoheptadecanoyllipoteichoic acid (n=24), linked, D-alanine substituted + 0.0018061 Anteisoheptadecanoyllipoteichoic acid (n=24), linked, glucose substituted + 0.26756 L-alanine + 0.0079397 S-Adenosyl-L-methionine + 0.1934 L-arginine + 0.14833 L-asparagine + 0.14833 L-aspartate + 41.2914 ATP + 0.0079397 calcium(2+) + 0.0079397 Chloride + 0.0085871 cardiolipin (tetraoctadecanoyl, n-C18:0) + 0.0085871 cardiolipin (14-methyl-hexadecanoyl, anteiso-C17) + 0.0085871 cardiolipin (15-methyl-hexadecanoyl, iso-C17) + 0.0079397 CoA + 0.0079397 Co2+ + 0.026124 CTP + 0.0079397 Cu2+ + 0.056954 L-cysteine + 0.011125 dATP + 0.015746 dCTP + 0.015746 dGTP + DNA replication + 0.011125 dTTP + 0.0079397 FAD + 0.0079397 Fe2+ + 0.0079397 Fe3+ + 0.261 L-glutamine + 0.261 L-glutamate + 0.40933 Glycine + 0.0018061 glycerol teichoic acid (n=45), linked, unsubstituted + 0.0018061 glycerol teichoic acid (n=45), linked, D-ala substituted + 0.0018061 glycerol teichoic acid (n=45), linked, glucose substituted + 0.0079397 Reduced glutathione + 0.042403 GTP + 41.257 H+ + 0.081948 L-histidine + 0.0018061 Isoheptadecanoyllipoteichoic acid (n=24), linked, unsubstituted + 0.0018061 Isoheptadecanoyllipoteichoic acid (n=24), linked, N-acetyl-D-glucosamine + 0.0018061 Isoheptadecanoyllipoteichoic acid (n=24), linked, D-alanine substituted + 0.0018061 Isoheptadecanoyllipoteichoic acid (n=24), linked, glucose substituted + 0.27043 L-isoleucine + 0.0079397 potassium + 0.34746 L-leucine + 0.3237 L-lysine + 0.1135 L-methionine + 0.0079397 magnesium + 0.0079397 Mn2+ + 0.0079397 Menaquinone 8 + 0.0079397 NAD+ + 0.0079397 NADP+ + 0.0085871 phosphatidylethanolamine (dioctadecanoyl, n-C18:0) + 0.0085871 Phosphatidylethanolamine (14-methyl-hexadecanoyl, anteiso-C17) + 0.0085871 Phosphatidylethanolamine (15-methyl-hexadecanoyl, iso-C17) + 0.0085871 Phosphatidylglycerol (dioctadecanoyl, n-C18:0) + 0.0085871 Phosphatidylglycerol (14-methyl-hexadecanoyl, anteiso-C17) + 0.0085871 Phosphatidylglycerol (15-methyl-hexadecanoyl, iso-C17) + 0.17619 L-phenylalanine + 0.0079397 Protoheme + 0.16103 L-proline + Protein biosynthesis + 0.0079397 Putrescine + 0.0079397 Pyridoxal 5-phosphate + 0.0079397 Ubiquinone-8 + 0.0079397 Riboflavin + RNA transcription + 0.21675 L-serine + 0.0079397 Siroheme + 0.0079397 sulfate + 0.0079397 Spermidine + 0.0018061 Stearoyllipoteichoic acid (n=24), linked, unsubstituted + 0.0018061 Stearoyllipoteichoic acid (n=24), linked, N-acetyl-D-glucosamine + 0.0018061 Stearoyllipoteichoic acid (n=24), linked, D-alanine substituted + 0.0018061 Stearoyllipoteichoic acid (n=24), linked, glucose substituted + 0.0018061 minor teichoic acid (acetylgalactosamine glucose phosphate, n=30) + 0.0079397 5,6,7,8-Tetrahydrofolate + 0.0079397 Thiamine diphosphate + 0.18684 L-threonine + 0.054496 L-tryptophan + 0.11104 L-tyrosine + 0.0018061 Undecaprenyl diphosphate + 0.028225 UTP + 0.30772 L-valine + 0.0079397 Zinc → 0.0072242 Peptidoglycan polymer (n-1 subunits) + 41.257 ADP + 0.0079397 apoprotein + Produced biomass + 0.0079397 Cobinamide + 0.0079397 5,6-Dimethylbenzimidazole + 45.354 H2O + 41.2491 phosphate + 0.18489 Diphosphate  (cytosol)